Exchange/demand reaction in Escherichia coli AD30
Subsystem of AGORA2 Escherichia coli AD30, a genome-scale metabolic model of Escherichia coli AD30, version 2.01. It holds 586 reactions and 117 genes.

- ATP + Water => ADP + proton + hydrogenphosphate in the cytosol. Demand for ATP, Cytosolic, no gene assigned.
- => DNA replication in the cytosol. DNA replication, encoded by (WP_000072067.1 or ECAD30_RS07685) and unknown gene and (WP_000918827.1 or WP_000761769.1 or ECAD30_RS17660) and ECAD30_RS09515 and ECAD30_RS04545 and ECAD30_RS17005 and ECAD30_RS06010 and (ECAD30_RS03040 or WP_001281224.1) and ECAD30_RS17445 and (ECAD30_RS0125260 or WP_000290815.1 or ECAD30_RS07355 or WP_050554504.1 or ECAD30_RS0125390 or ECAD30_RS00430 or WP_001381697.1) and unknown genes and ECAD30_RS04930 and ECAD30_RS08255 and ECAD30_RS10920 and unknown gene and ECAD30_RS07695 and (ECAD30_RS07700 or WP_000059111.1) and unknown gene and ECAD30_RS17490 and ECAD30_RS19485 and unknown genes.
- => Protein biosynthesis in the cytosol. Protein biosynthesis, encoded by ECAD30_RS03625 and unknown gene and ECAD30_RS11735 and ECAD30_RS21920 and ECAD30_RS03545 and ECAD30_RS13655 and ECAD30_RS12005 and ECAD30_RS19550 and ECAD30_RS03665 and ECAD30_RS11740 and ECAD30_RS09720 and ECAD30_RS02325 and ECAD30_RS03605 and ECAD30_RS17025 and ECAD30_RS03310 and (ECAD30_RS03570 or ECAD30_RS12295) and ECAD30_RS0124450 and ECAD30_RS03655 and ECAD30_RS03600 and ECAD30_RS03595 and ECAD30_RS05645 and ECAD30_RS18240 and ECAD30_RS02105 and ECAD30_RS10970 and ECAD30_RS08265 and ECAD30_RS03675 and (ECAD30_RS03515 or WP_000004473.1) and ECAD30_RS21905 and ECAD30_RS03610 and ECAD30_RS09925 and ECAD30_RS03645 and ECAD30_RS21165 and ECAD30_RS16930 and ECAD30_RS03670 and ECAD30_RS03590 and ECAD30_RS02340 and ECAD30_RS03660 and ECAD30_RS19010 and ECAD30_RS03560 and ECAD30_RS18235 and ECAD30_RS03620 and ECAD30_RS07705 and ECAD30_RS18450 and ECAD30_RS21910 and ECAD30_RS13470 and ECAD30_RS03565 and ECAD30_RS03650 and ECAD30_RS03615 and (ECAD30_RS14965 or ECAD30_RS11365) and ECAD30_RS21115 and ECAD30_RS18135 and ECAD30_RS03630 and unknown gene and ECAD30_RS16245 and ECAD30_RS0123305 and ECAD30_RS02095 and ECAD30_RS03640 and ECAD30_RS11730 and ECAD30_RS05650 and ECAD30_RS21900 and ECAD30_RS17655 and ECAD30_RS06925 and ECAD30_RS14075 and ECAD30_RS03315 and ECAD30_RS04275 and ECAD30_RS18455 and unknown gene and ECAD30_RS03580 and ECAD30_RS21915 and (ECAD30_RS12300 or ECAD30_RS04935) and unknown gene and ECAD30_RS09715 and ECAD30_RS02100 and ECAD30_RS22300 and ECAD30_RS03585 and ECAD30_RS03635 and ECAD30_RS03555.
- => RNA transcription in the cytosol. RNA transcription, encoded by ECAD30_RS03550 and ECAD30_RS02110 and unknown genes and ECAD30_RS02115 and (ECAD30_RS18155 or WP_001031057.1) and (ECAD30_RS07710 or WP_000239730.1) and ECAD30_RS18745 and unknown gene and ECAD30_RS17610 and ECAD30_RS19830 and ECAD30_RS02335 and (ECAD30_RS17665 or WP_000437375.1).
Boundary reactions, cytosol, leaves the system: 4-Hydroxy-benzyl alcohol; 5-deoxyribose; 5-Methylthio-D-ribose; S-Adenosyl-4-methylthio-2-oxobutanoate; glycolaldehyde; Hydroquinone; Sodium; Biotin; 5-Deoxyadenosine; glycine betaine; KDO(2)-lipid IV(A) with laurate; [ThiS protein].
Boundary reactions, cytosol, both ways: 4,5-dihydroxy-2,3-pentanedione; Produced biomass; 5,6-Dimethylbenzimidazole; Sulfur; Thiocarboxy-[ThiS protein].
Boundary reactions, extracellular space, both ways: 1,5-Diaminopentane; 1-hydroxy S-ibuprofen; 1-hydroxy S-ibuprofen-glucuronide; 1-OH-midazolam-glucuronide; 1-OH-midazolam; 2-Dehydro-3-deoxy-D-gluconate; 2-Demethylmenaquinone 8; 2-hydroxy-atorvastatin-acid / ortho-hydroxy-atorvastatin acid; 2-hydroxy-atorvastatin-acyl-glucuronide; 2-hydroxy-atorvastatin-lactone / ortho-hydroxy-atorvastatin lactone; 2-hydroxy-atorvastatin-lactone-glucuronide; 2-hydroxy-S-ibuprofen; 2-hydroxy S-ibuprofen-glucuronide; 2-Hydroxyphenylacetate; 2-Oxobutanoate; 2-Hydroxycarbamazepine; 2-Hydroxy Carbamazepine Glucuronide; 2-Hydroxymetronidazole; 2-Hydroxymetronidazole Glucuronide; (3,4-dihydroxyphenyl)acetate; L-dopa; 3-hydroxy S-ibuprofen; 3-hydroxy S-ibuprofen-glucuronide; 3-Hydroxyphenylacetate; 3-methoxy-acetaminophen; 3-Hydroxycarbamazepine; 3-Hydroxy Carbamazepine Glucuronide; 3-Hydroxydesloratadine; 3-Hydroxydesloratadine Glucuronide; 3-Hydroxy N-Desethylamiodarone (3-Hydroxy_MDEA) (M8); 3-Hydroxy N-Desethylamiodarone Glucuronide (3-Hydroxy_MDEA_Glc) (M15); 3-Hydroxymorphinan; 3-Hydroxymorphinan O-Glucuronide; 4-Aminobutanoate; 4-Aminobenzoate; 4-Dehydroxytempol; 4-Dehydroxytempol 1-O-Glucuronide; 4-OH-midazolam-glucuronide; (4-hydroxyphenyl)acetaldehyde; 4-Hydroxydiclofenac; 4-Hydroxydiclofenac Glucuronide; 4-Hydroxybenzyl Ketoprofen; 4-Hydroxybenzyl Ketoprofen Glucuronide; 4-Hydroxy Levamisole (M1); 4-Hydroxy Levamisole Glucuronide; 4-Hydroxymethamphetamine; 4-Hydroxymethamphetamine Glucuronide; 4-Hydroxypropanolol; 4-Hydroxypropranolol Glucuronide; 4-Hydroxytriazolam; 4-Hydroxy Triazolam Glucuronide; 4-Hydroxyvoriconazole; 4-Hydroxyvoriconazole Glucuronide; 4-OH-midazolam; 5-Aminosalicylic Acid (Mesalamine); 5-Fluorouracil; 5-Methyltetrahydrofolate; 5-Hydroxy-Sulfapyridine; 5-Hydroxy-Sulfapyridine-O-Glucuronide; 5-hydroxy-fluvastatin; 5-hydroxy-fluvastatin-glucuronide; 6-beta-OH-gliclazide; 6-beta-OH-gliclazide-glucuronide; 6-hydroxy-fluvastatin; 6-hydroxy-fluvastatin-glucuronide; 7-Aminoclonazepam; 7-beta-OH-gliclazide; 7-beta-OH-gliclazide-glucuronide; 7-Dehydrochenodeoxycholate; 3alpha,12alpha-Dihydroxy-7-oxo-5beta-cholanate; 7-hydroxy-Efavirenz; 7-hydroxy-Efavirenz Glucuronide; 8,14-Dihydroxyefavirenz; 8,14-Dihydroxyefavirenz Glucuronide; 8-hydroxy-Efavirenz; 8-hydroxy-Efavirenz Glucuronide; chenodeoxycholate; L-cysteate(1-); N-Hydroxylated Phenacetin; N-Hydroxylated Phenacetin Glucuronide; R-6-Hydroxywarfarin; R-6-Hydroxywarfarin Glucuronate; R-7-Hydroxywarfarin; R-7-Hydroxy Warfarin Glucuronate; R-8-Hydroxywarfarin; R-8-Hydroxywarfarin Glucuronate; S-4-Hydroxywarfarin; S-4-Hydroxywarfarin Glucuronate; S-6-Hydroxywarfarin; S-6-Hydroxywarfarin Glucuronate; Acetate; N-Acetyl-5-Aminosalicylic Acid; Acetyl 4-Aminobenzoylglycine; Acetyl 4-Aminobenzoylglycine Glucuronide; Acetoacetate; Acetaldehyde; N-acetyl-D-glucosamine; N-Acetylisoniazid; acetaminophen/ paracetamol; Acetaminophen Glucuronide; Acetaminophen glucuronide; Adenosine; Adenosylcobalamin; 2-Oxoglutarate; D-alanine; L-alanine; L-alanyl-L-aspartate; L-alanyl-L-glutamine; L-alanyl-L-glutamate; L-alanylglycine; L-alanyl-L-histidine; L-alanyl-L-leucine; L-alanyl-L-threonine; Allantoin; 4-Hydroxyalprazolam; 4-Hydroxyalprazolam Glucuronide; Alpha-Hydroxyalprazolam; Alpha-Hydroxyalprazolam Glucuronide; Desmethylalfentanil (AM14); Desmethylalfentanil Glucuronide (AM14 Glucuronide); AM1c (cyclosporine); AM1c-glucuronide (cyclosporine); N-(4-Hydroxyphenyl)Propanamide (AM5); N-(4-Hydroxyphenyl)Propanamide Glucuronide (AM5 Glucuronide); Desmethylnoralfentanil (AM6); Desmethylnoralfentanil Glucuronide (AM6 Glucuronide); Amiodarone; Carboxylamiodarone (M12); Carboxylamiodarone Glucuronide (M19); Amiodarone Glucuronide (M16); 4-Aminobenzoylglycine; 4-Aminobenzoylglycine Glucuronide; Oxidation Product Of M3 M6; Amantadine M6 Glucuronide; 7-Amino Nitrozepam; L-arabinose; Arbutin; L-arginine; L-asparagine; arsenite; arsenate; L-aspartate; atorvastatin-acid; atorvastatin-acyl-glucuronide / G2; atorvastatin-ether-glucuronide -G1; atorvastatin-lactone; atorvastatin-lactone-ether-glucuronide / G3; (Bis-(P-Hydroxyphenyl)-Pyridyl-2-Methane; Bis-(P-Hydroxy-Phenyl)-Pyridyl-2-Methane Glucuronide; BILR 355.
Boundary reactions, extracellular space, both ways: BILR M10; BILR M12; BILR M14; BILR M15; BILR M16; BILR M7; Bosentan; Bosentan Glucuronide; Biotin; Butyrate; butanesulfonate; benzoate; Benzoic Acid Glucuronide; Benzamide; calcium(2+); S-carboxy ibuprofen; S-carboxy ibuprofen glucuronide; Cob(I)alamin; Cob(II)alamin; Carbamazepine; Carbamazepine Glucuronide; Cadmium; CD6168; CD6168 Glucuronide; L-cysteinylglycine; Chloramphenicol; Chloramphenicol 3-Glucuronide; Choline; Cholate; Citrate; Chloride; Celecoxib; Carboxycelecoxib; Carboxycelecoxib Glucuronide; Celecoxib Glucuronide; Clopidogrel Carboxylic Acid; Clopidogrel Acyl-Beta-D-Glucuronide; Carbon dioxide; Co2+; L-Carnitine; cerivastatin-M1; cerivastatin-M23; cytosine; crotonobetaine; Cu2+; cerivastatin-M1-glucuronide; cerivastatin-M23-glucuronide; Cyanate; Cytidine; Clonazepam; Deaminated Amiodarone (M5); Deaminated Amiodarone Glucuronide (M14); 2-deoxyadenosine; Diclofenac; Diclofenac Acyl Glucuronide; deoxycholic acid; Deoxycytidine; Di-N-Desethylamiodarone (DDEA); Di-N-Desethylamiodarone Glucuronide Conjugate (DDEA_Glc); Desmethylastemizole; Desmethylastemozole Glucuronide; Gemcitabine; 2,2-Difluorodeoxyuridine; glycochenodeoxycholate; Deoxyguanosine; 5,6-Dihydro-5-fluorouracil; 2,3-dihydroxicinnamic acid; 3-(2,3-Dihydroxyphenyl)propanoate; Digoxin; Digoxin 16-Glucuronide; Deoxyinosine; Deleobuvir; Deleobuvir Glucuronide; Dimethylamine; Dimethyl sulfide; Dimethyl sulfoxide; 5-O-Desmethyl Donepezil; 6-O-Desmethyldonepezil; Donepezil Metabolite M11; Donepezil Metabolite M12; Donepezil Metabolite M13; Donepezil Metabolite M14; Donepezil Metabolite M9; Etravarine Dihydroxylated (M4, M5, M6); Etravarine Dihydroxylated Glucuronide; Dihydroxyvoriconazole; Dihydroxyvoriconazole Glucuronide; Dopamine; 2-deoxy-D-ribose; Deoxyuridine; Dextrorphan; Dextrorphan O-Glucuronide; Efavirenz; Efavirenz Glucuronide; Eltrombopag; Eltrombopag Glucuronide (M2); Eltrombopag M3 (Glucuronide Conjugate); Eltrombopag M4 (Glucuronide Conjugate); Estradiol c; 17beta-estradiol 3-glucosiduronic acid; Estriol c; 16-Glucuronide-estriol; Estrone cytosol; estrone 3-glucosiduronic acid; Ethanolamine; ethanesulfonate; Ethanol; Ezetimibe; Ezetimibe Glucuronide; formaldehyde; 5-Fluorocytosine; Fe2+; Fe3+; Ferrichrome; Folate; Formate; D-Fructose; D-Fructuronate; L-Fucose 1-phosphate; Fumarate; fluvastatin; fluvstatin-glucuronide; des-isopropyl-dihydro-fluvastatin-tetranor; des-isopropyl-dihydro-fluvastatin-tetranor-glucuronide; D-Glucose 6-phosphate; D-Galactose; D-Galactarate; D-Galactonate; galactitol; D-Galacturonate; D-Glucosamine; gamma-butyrobetaine; glycocholate; glucuronide-conjugate of 3-methoxy-acetaminophen; D-glucose; D-gluconate; D-glucarate(2-); D-glucuronate; L-glutamine; Galantamine; Galantamine Glucuronide; L-glutamate; Glycine; Glycyl-L-asparagine; Glycyl-L-aspartate; glycine betaine; Glycerol; Glycerol 3-phosphate; glycolate; Gly-Cys.
Boundary reactions, extracellular space, both ways: Glycyl-L-glutamine; Glycyl-L-glutamate; Glycylleucine; Glycyl-L-methionine; Glycylphenylalanine; Glycylproline; Glycyl-L-tyrosine; Gemfibrozil; Gemfibrozil 1-O-Beta-Glucuronide; Gemfibrozil M1 (4-Ring Hydroxylated Metabolite); Gemfibrozil M2 (Benzyl Alcohol Metabolite); Gemfibrozil M3 (Benzoic Acid Metabolite); M3 Glucuronide; M2 Glucuronide; M1 Glucuronide; Guanosine; glucuronide-thiomethyl-acetaminophen conjugate; proton; Hydrogen; Water; Hexadecanoate (n-C16:0); hexanesulfonate; Hg2+; L-histidine; Hesperetin; Hesperetin 3,7-Diglucuronide; Hesperetin 3-O-Glucuronide (Aglycone Of Hesperidin); Hesperetin 3-O-Sulfate; Hesperetin 3-O-Glucuronide 7-Sulfate; Hesperetin 7-O-Glucuronide (Aglycone Of Hesperidin); Hesperetin 7-O-Sulfate; Hesperetin 7-O-Glucuronide 3-Sulfate; Hypoxanthine; ibuprofen-S; ibuprofen acyl glucuronide; L-Idonate; L-isoleucine; Indomethacin; Indomethacin Glucuronide; indole-3-acetate; Indole; Inosine; Indinavir; Indanyl Glucuronide M1; Isethionic acid; Isoniazid; Isosorbide 5-Mononitrate; Isosorbide 5-Mononitrate 2-Beta-D-Glucuronide; potassium; Ketoprofen (2-(3-Benzoylphenyl)Propionic Acid); Ketoprofen Glucuronide; D-lactate; L-lactate; Lactulose; Lactose; L-leucine; Losartan-E3174/ losartan-M6; Losartan; Losartan-N1-glucuronide; Losartan-M4 (glucuronide derivative); Losartan-N2-glucuronide / Losartan-M7; L-lysine; L-malate; Maltose; Maltohexaose; maltotriose; D-Mannose; D-Mannose 6-phosphate; mannotriose (beta-1,4); Midazolam; Midazolam Glucuronide; Midazolam-Glucuronide; Melibiose; methanol; D-Methionine; L-methionine; L-methionyl-L-alanine; L-methionine-R-sulfoxide; L-Methionine Sulfoxide; magnesium; Misonidazole; Misonidazole Glucuronide; Mn2+; D-Mannitol; 3-(n-Morpholino)Propanesulfonic Acid; Menaquinone 7; Menaquinone 8; Morphine; Morphine 3-Glucuronide; Morphine 6-Glucuronide; methanesulfonate; Metronidazole; Metronidazole Beta-D-Glucuronide; Sodium; Nicotinate; Nicotinamide; Nitrosochloramphenicol; Ammonium; NMN; Nitrite; Nitrate; Nisoldipine (M5); Nisoldipine (M5) Glucuronide; Norverapamil; Norverapamil Glucuronide; Nitrazepam, Benzalin, Neozepam; O2; octadecanoate (n-C18:0); O-Desmethylepigalantamine; O-Desmethylepigalantamine Glucuronide; O-Desmethylgalantamine; O-Desmethylgalantamine Glucuronide; Etravarine Monohydroxylated (M1, M2, M3); Etravarine Monohydroxylated Glucuronide (M7); P-Hydroxyphenobarbital; Phenobarbital O-Glucuronide; Ornithine; oxalate(2-); phenylacetate; Lead; p-Cresol; L-phenylalanine; Protoheme; p-hydroxyphenylpropionic acid; 3-(3-Hydroxyphenyl)Propionate Glucuronide; Phenacetin Glucuronide; hydrogenphosphate; Pimelate; (R)-Pantothenate; Propionate; Diphosphate; Phenylpropanoate; L-proline; Probenecid; Probenecid Acyl Beta-D-Glucuronide; Prontosil; Prontosil Glucuronide; Propranolol; Propranolol Glucuronide; Paroxetine Mi; Paroxetine Mii; Paroxetine Mii Glucuronide; Paroxetine Mi Glucuronide; Putrescine; pitavastatin; pitavastatin-glucuronide; pravastatin; pravastatin glucuronide; Pyridoxamine; Pyridoxal.
Boundary reactions, extracellular space, both ways: Pyridoxine; R406; Lactam N-Glucuronide Of R406; R529; Glucuronide R529; R788 (Fostamatinib); Regorafenib; regorafenib-N-ß-glucuronide; Repaglinide; Repaglinide Acyl-Beta-D-Glucuronide; D-ribose; Riboflavin; L-Rhamnose; SKF 104557 (N-Despropyl Ropinirole); SKF 104557 Carbamyl Glucuronide; SKF 96990; SKF 96990 Glucuronide; Hydroxy Ropinirole; SKF 89124 Glucuronide; rosuvastatin; rosuvastatin-glucuronide; Salicin; Sb-611855 (Intermediate Of M3); Sb_Y (Intermediate Of M4); D-glucitol; SCH 488128; SCH 57871; SCH 57871 Glucuronide; selenate; selenite; D-serine; L-serine; Nw 1689 (N-Dealkylated Safinamide); Nw 1689 Acyl Glucuronide; Sulfathiazole; Sulfathiazole Glucuronide; Siroheme; simvastatin-acyl-glucuronide; 2-Sulfamoylacetylphenol; 2-Sulfamoylacetylphenol Glucuronide; simvastatin dihydroxy acid form; SN-38; SN38 glucuronide; sulfate; Spermidine; Sulfinpyrazone; Sulfinpyrazone Glucuronide; Sulfinpyrazone Sulfone; Sulfinpyrazone Sulfone Glucuronide; Sitagliptin; Sitagliptin M3 (Ether Glucuronide Conjugate Of A Hydroxylated Derivative); Sitagliptin M4 (N-Carbomyl Glucuronide Conjugate); Stachyose; Succinate; Sucrose; sulfoacetate; D-Tagaturonate; N-(2-Methyl-3-Chlorophenyl)-Anthranilic Acid; Taurine; taurocholate; taurochenodeoxycholate; Taurodeoxycholic acid; Troglitazone; Troglitazone Glucuronide; 5,6,7,8-Tetrahydrofolate; Thiamin; L-threonine; thiomethyl-sulphoxide-conjugate-acetaminophen; Thymidine; Tolfenamic Acid; Tolfenamic Acid 1A; Tolfenamic Acid 1B; Tolfenamic Acid 1X; Tolfenamic Acid 2; Tolfenamic Acid 2A; Tolfenamic Acid 3; Tolfenamic Acid 4; N-(2-Hydroxymethyl-3-Chlorophenyl)-Anthranilic Acid; N-(2-Hydroxymethyl-3-Chloro-4-Hydroxyphenyl)-Anthranilic Acid; N-(2-Formyl-3-Chlorophenyl) Anthranilic Acid; N-(2-Methyl-3- Chloro-4-Hydroxyphenyl)-Anthranilic Acid; Tolfenamic Acid M4A; N-(2-Methyl-3-Chloro-5-Hydroxyphenyl)-Anthranilic Acid; Tolfenamic Acid M5A; Tolfenamic Acid M5B; N-(2-Carboxy-3-Chlorophenyl)-Anthranilic Acid; N-(2-Methyl-3-Chloro-4-Metoxyphenyl)-Anthranilic Acid; Telmisartan; Telmisartan Glucuronide; trimethylamine; thiomethyl-conjugate-acetaminophen; Trimethylamine N-oxide; Tolcapone; Tolcapone N-Acetyl Amino Metabolite; Tolcapone N-Acetyl Amino Glucuronide; Tolcapone Amine Derivative; Tolcapone Amine Glucuronide; Tolcapone 3-Beta-D-Glucuronide; Tempol 1-O-Glucuronide And 4-O-Glucoside; Tempol 4-O-Glucoside; Tempol 4-O-Glucuronide; Tempol Hydroxylamine; Trehalose; L-tryptophan; thiomethyl-sulphoxide-acetaminophen-glucuronide; thiosulfate(2-); tetradecanoate (n-C14:0); L-tyrosine; uracil; Uridine; L-valine; Xanthine; xanthosine; aldehydo-D-xylose; Zinc.

Genes: WP_000072067.1, ECAD30_RS07685, WP_000918827.1, WP_000761769.1, ECAD30_RS17660, ECAD30_RS09515, ECAD30_RS04545, ECAD30_RS17005, ECAD30_RS06010, ECAD30_RS03040, WP_001281224.1, ECAD30_RS17445, ECAD30_RS0125260, WP_000290815.1, ECAD30_RS07355, WP_050554504.1, ECAD30_RS0125390, ECAD30_RS00430, WP_001381697.1, ECAD30_RS04930, ECAD30_RS08255, ECAD30_RS10920, ECAD30_RS07695, ECAD30_RS07700, WP_000059111.1, ECAD30_RS17490, ECAD30_RS19485, ECAD30_RS03625, ECAD30_RS11735, ECAD30_RS21920, ECAD30_RS03545, ECAD30_RS13655, ECAD30_RS12005, ECAD30_RS19550, ECAD30_RS03665, ECAD30_RS11740, ECAD30_RS09720, ECAD30_RS02325, ECAD30_RS03605, ECAD30_RS17025, ECAD30_RS03310, ECAD30_RS03570, ECAD30_RS12295, ECAD30_RS0124450, ECAD30_RS03655, ECAD30_RS03600, ECAD30_RS03595, ECAD30_RS05645, ECAD30_RS18240, ECAD30_RS02105, ECAD30_RS10970, ECAD30_RS08265, ECAD30_RS03675, ECAD30_RS03515, WP_000004473.1, ECAD30_RS21905, ECAD30_RS03610, ECAD30_RS09925, ECAD30_RS03645, ECAD30_RS21165, ECAD30_RS16930, ECAD30_RS03670, ECAD30_RS03590, ECAD30_RS02340, ECAD30_RS03660, ECAD30_RS19010, ECAD30_RS03560, ECAD30_RS18235, ECAD30_RS03620, ECAD30_RS07705, ECAD30_RS18450, ECAD30_RS21910, ECAD30_RS13470, ECAD30_RS03565, ECAD30_RS03650, ECAD30_RS03615, ECAD30_RS14965, ECAD30_RS11365, ECAD30_RS21115, ECAD30_RS18135, ECAD30_RS03630, ECAD30_RS16245, ECAD30_RS0123305, ECAD30_RS02095, ECAD30_RS03640, ECAD30_RS11730, ECAD30_RS05650, ECAD30_RS21900, ECAD30_RS17655, ECAD30_RS06925, ECAD30_RS14075, ECAD30_RS03315, ECAD30_RS04275, ECAD30_RS18455, ECAD30_RS03580, ECAD30_RS21915, ECAD30_RS12300, ECAD30_RS04935, ECAD30_RS09715, ECAD30_RS02100, ECAD30_RS22300, ECAD30_RS03585, ECAD30_RS03635, ECAD30_RS03555, ECAD30_RS03550, ECAD30_RS02110, ECAD30_RS02115, ECAD30_RS18155, WP_001031057.1, ECAD30_RS07710, WP_000239730.1, ECAD30_RS18745, ECAD30_RS17610, ECAD30_RS19830, ECAD30_RS02335, ECAD30_RS17665, WP_000437375.1